One subsystem of SRR9206479.asm1 (Gibbons-Lab/2021_microbiome_course_data), a genome-scale metabolic model of an organism or community that the file does not name: 4 reactions and 3 genes.
The model file names no subsystems; reactions are grouped by the subsystem or pathway that their identifiers have in BiGG, VMH, KEGG or MetaCyc, so a group may be only a fragment of its pathway.

1. Se-Adenosylselenohomocysteine hydrolase, EC 3.3.1.1
   H2O + Se-Adenosylselenohomocysteine -> Adenosine + Selenohomocysteine  (cytosol)
   Genes: k141_54_9

2. Se-Adenosylselenohomocysteine hydrolase, EC 3.3.1.1
   H2O + Se-Adenosylselenohomocysteine <-> Adenosine + Selenohomocysteine  (cytosol)
   Genes: k141_54_9

3. O3-Acetyl-L-serine acetate-lyase (adding hydrogen sulfide), cytosol, EC 2.5.1.47
   O-Acetyl-L-serine + Selenide -> Acetate + Selenocysteine  (cytosol)
   Genes: k141_3_89

4. Selenocysteine lyase (nadph)
   NADPH + Selenocysteine -> L-Alanine + NADP+ + Selenide  (cytosol)
   Genes: k141_70_40

Genes: k141_3_89, k141_54_9, k141_70_40

Subsystem: Selenoamino acid metabolism